One subsystem of Phenylobacterium-zucineum (paromita98/RECONSTRUCTION-OF-GENOME-SCALE-METABOLIC-MODEL), a genome-scale metabolic model of Phenylobacterium zucineum: 70 reactions and 10 genes.

1. Succinyl-CoA:acetyl-CoA C-acyltransferase, EC 2.3.1.9, 2.3.1.16
   CoA + 3-Oxoadipyl-CoA => Acetyl-CoA + Succinyl-CoA  (cytosol)
   Genes: NC_011144_1_3651537_3652730 or NC_011144_1_438649_439815

2. acetyl-CoA:propanoyl-CoA 2-C-acetyltransferase, EC 2.3.1.9, 2.3.1.16
   Acetyl-CoA + Propionyl-CoA <=> CoA + 2-Methylacetoacetyl-CoA  (cytosol)
   Genes: NC_011144_1_3651537_3652730 or NC_011144_1_438649_439815

3. (2S,3S)-3-hydroxy-2-methylbutanoyl-CoA:NAD+ oxidoreductase, EC 1.1.1.178
   NAD + 2-methyl-3-hydroxy-butyryl-CoA <=> H+ + NADH + 2-Methylacetoacetyl-CoA  (cytosol)

4. 3-hydroxy-2-methylbutyryl-CoA-dehydrogenase, EC 1.1.1.178
   NAD + 3-Hydroxy-2-methyl-butyryl-CoA <=> 2 H+ + NADH + 2-Methylacetoacetyl-CoA  (cytosol)

5. butanoyl-CoA:acetyl-CoA C-butanoyltransferase, EC 2.3.1.9, 2.3.1.16
   Acetyl-CoA + Butyryl-CoA <=> CoA + 3-Oxohexanoyl-CoA  (cytosol)
   Genes: NC_011144_1_3651537_3652730 or NC_011144_1_438649_439815

6. (S)-Hydroxyhexanoyl-CoA:NAD+ oxidoreductase, EC 1.1.1.35
   NAD + (S)-Hydroxyhexanoyl-CoA <=> H+ + NADH + 3-Oxohexanoyl-CoA  (cytosol)
   Genes: NC_011144_1_3649523_3651433

7. Octanoyl-CoA:acetyl-CoA C-acyltransferase, EC 2.3.1.9, 2.3.1.16
   Acetyl-CoA + Octanoyl-CoA <=> CoA + 3-Oxodecanoyl-CoA  (cytosol)
   Genes: NC_011144_1_3651537_3652730 or NC_011144_1_438649_439815

8. (S)-Hydroxydecanoyl-CoA:NAD+ oxidoreductase, EC 1.1.1.35
   NAD + (S)-Hydroxydecanoyl-CoA <=> H+ + NADH + 3-Oxodecanoyl-CoA  (cytosol)
   Genes: NC_011144_1_3649523_3651433

9. myristoyl-CoA:acetylCoA C-myristoyltransferase, EC 2.3.1.9, 2.3.1.16
   Acetyl-CoA + Myristoyl-CoA <=> CoA + 3-Oxopalmitoyl-CoA  (cytosol)
   Genes: NC_011144_1_3651537_3652730 or NC_011144_1_438649_439815

10. (S)-3-Hydroxyhexadecanoyl-CoA:NAD+ oxidoreductase, EC 1.1.1.35
   NAD + (S)-3-Hydroxyhexadecanoyl-CoA <=> H+ + NADH + 3-Oxopalmitoyl-CoA  (cytosol)
   Genes: NC_011144_1_3649523_3651433

11. Decanoyl-CoA:acetyl-CoA C-acyltransferase, EC 2.3.1.9, 2.3.1.16
   Acetyl-CoA + Decanoyl-CoA <=> CoA + 3-Oxododecanoyl-CoA  (cytosol)
   Genes: NC_011144_1_3651537_3652730 or NC_011144_1_438649_439815

12. (S)-3-Hydroxydodecanoyl-CoA:NAD+ oxidoreductase, EC 1.1.1.35
   NAD + (S)-3-Hydroxydodecanoyl-CoA <=> H+ + NADH + 3-Oxododecanoyl-CoA  (cytosol)
   Genes: NC_011144_1_3649523_3651433

13. Hexanoyl-CoA:acetyl-CoA C-acyltransferase, EC 2.3.1.9, 2.3.1.16
   Acetyl-CoA + Hexanoyl-CoA <=> CoA + 3-Oxooctanoyl-CoA  (cytosol)
   Genes: NC_011144_1_3651537_3652730 or NC_011144_1_438649_439815

14. (S)-Hydroxyoctanoyl-CoA:NAD+ oxidoreductase, EC 1.1.1.35
   NAD + (S)-Hydroxyoctanoyl-CoA <=> H+ + NADH + 3-Oxooctanoyl-CoA  (cytosol)
   Genes: NC_011144_1_3649523_3651433

15. rxn03796, EC 2.3.1.9, 2.3.1.16
   CoA + Benzoyl acetyl-CoA <=> H+ + Acetyl-CoA + Benzoyl-CoA  (cytosol)
   Genes: NC_011144_1_3651537_3652730 or NC_011144_1_438649_439815

16. Acyl-CoA:acetyl-CoA C-acyltransferase, EC 2.3.1.9, 2.3.1.16
   Acetyl-CoA + Acyl-CoA <=> CoA + 3-Oxoacyl-CoA  (cytosol)
   Genes: NC_011144_1_3651537_3652730 or NC_011144_1_438649_439815

17. (3S)-3-Hydroxyacyl-CoA:NAD+ oxidoreductase, EC 1.1.1.35
   NAD + (S)-3-Hydroxyacyl-CoA <=> H+ + NADH + 3-Oxoacyl-CoA  (cytosol)
   Genes: NC_011144_1_3649523_3651433

18. Lauroyl-CoA:acetyl-CoA C-acyltransferase, EC 2.3.1.9, 2.3.1.16
   Acetyl-CoA + Lauroyl-CoA <=> CoA + 3-Oxotetradecanoyl-CoA  (cytosol)
   Genes: NC_011144_1_3651537_3652730 or NC_011144_1_438649_439815

19. (S)-3-Hydroxytetradecanoyl-CoA:NAD+ oxidoreductase, EC 1.1.1.35
   H+ + NADH + 3-Oxotetradecanoyl-CoA => NAD + (S)-3-Hydroxytetradecanoyl-CoA  (cytosol)
   Genes: NC_011144_1_3649523_3651433

20. (S)-3-Hydroxytetradecanoyl-CoA hydro-lyase, EC 4.2.1.17
   (S)-3-Hydroxytetradecanoyl-CoA <=> H2O + (2E)-Tetradecenoyl-CoA  (cytosol)
   Genes: NC_011144_1_3649514_3651364

21. Tetradecanoyl-CoA:(acceptor) 2,3-oxidoreductase, EC 1.3.8.8
   H+ + FAD + Myristoyl-CoA <=> FADH2 + (2E)-Tetradecenoyl-CoA  (cytosol)
   Genes: NC_011144_1_3796835_3798613 or NC_011144_1_592058_590484

22. rxn07681, EC 2.3.1.9, 2.3.1.16
   Acetyl-CoA + OPC6-CoA <=> CoA + 3-Oxo-OPC8-CoA  (cytosol)
   Genes: NC_011144_1_3651537_3652730 or NC_011144_1_438649_439815

23. rxn07680, EC 1.1.1.35
   NAD + 3-Hydroxy-OPC8-CoA <=> H+ + NADH + 3-Oxo-OPC8-CoA  (cytosol)
   Genes: NC_011144_1_3649523_3651433

24. rxn07685, EC 2.3.1.9, 2.3.1.16
   Acetyl-CoA + OPC4-CoA <=> CoA + 3-Oxo-OPC6-CoA  (cytosol)
   Genes: NC_011144_1_3651537_3652730 or NC_011144_1_438649_439815

25. rxn07684, EC 1.1.1.35
   NAD + 3-Hydroxy-OPC6-CoA <=> H+ + NADH + 3-Oxo-OPC6-CoA  (cytosol)
   Genes: NC_011144_1_3649523_3651433

26. rxn07689, EC 2.3.1.9, 2.3.1.16
   Acetyl-CoA + (+)-7-Isojasmonic acid CoA <=> CoA + 3-Oxo-OPC4-CoA  (cytosol)
   Genes: NC_011144_1_3651537_3652730 or NC_011144_1_438649_439815

27. rxn07688, EC 1.1.1.35
   NAD + 3-Hydroxy-OPC4-CoA <=> H+ + NADH + 3-Oxo-OPC4-CoA  (cytosol)
   Genes: NC_011144_1_3649523_3651433

28. rxn07727, EC 2.3.1.9, 2.3.1.16
   Acetyl-CoA + (4Z,7Z,10Z,13Z,16Z,19Z)-Docosahexaenoyl-CoA <=> CoA + (6Z,9Z,12Z,15Z,18Z,21Z)-3-Oxotetracosahexa-6,9,12,15,18,21-enoyl-CoA  (cytosol)
   Genes: NC_011144_1_3651537_3652730 or NC_011144_1_438649_439815

29. rxn07743, EC 2.3.1.9, 2.3.1.16
   Acetyl-CoA + (4Z,7Z,10Z,13Z,16Z)-Docosapentaenoyl-CoA <=> CoA + (6Z,9Z,12Z,15Z,18Z)-3-Oxotetracosapenta-6,9,12,15,18-enoyl-CoA  (cytosol)
   Genes: NC_011144_1_3651537_3652730 or NC_011144_1_438649_439815

30. 7-methyl-3-oxo-6-octenoyl-CoA:acetyl-CoA C-acyltransferase, EC 2.3.1.9, 2.3.1.16
   CoA + 7-Methyl-3-oxo-6-octenoyl-CoA <=> Acetyl-CoA + 5-Methylhex-4-enoyl-CoA  (cytosol)
   Genes: NC_011144_1_3651537_3652730 or NC_011144_1_438649_439815

31. 3-methylcrotonyl-CoA:acetyl-CoA C-acyltransferase, EC 2.3.1.9, 2.3.1.16
   CoA + 5-Methyl-3-oxo-4-hexenoyl-CoA <=> H+ + Acetyl-CoA + Dimethylacryloyl-CoA  (cytosol)
   Genes: NC_011144_1_3651537_3652730 or NC_011144_1_438649_439815

32. 3-Hydroxyisopentyl-CoA hydro-lyase, EC 4.2.1.17
   3-Hydroxyisovaleryl-CoA <=> H+ + H2O + Dimethylacryloyl-CoA  (cytosol)
   Genes: NC_011144_1_3649514_3651364

33. Butanoate:CoA ligase (AMP-forming), EC 6.2.1.2, 6.2.1.3
   ATP + CoA + Butyrate => H+ + AMP + PPi + Butyryl-CoA  (cytosol)
   Genes: NC_011144_1_2306862_2308418 or NC_011144_1_2389180_2390715

34. (S)-3-Hydroxybutanoyl-CoA:NAD+ oxidoreductase, EC 1.1.1.35
   NAD + (S)-3-Hydroxybutyryl-CoA <=> H+ + NADH + Acetoacetyl-CoA  (cytosol)
   Genes: NC_011144_1_3649523_3651433

35. 3-Hydroxypropionyl-CoA hydro-lyase, EC 4.2.1.17
   3-Hydroxypropanoyl-CoA <=> H2O + Acrylyl-CoA  (cytosol)
   Genes: NC_011144_1_3649514_3651364

36. Octanoyl-CoA:oxygen 2-oxidoreductase, EC 1.3.8.8
   H+ + FAD + Octanoyl-CoA <=> FADH2 + (2E)-Octenoyl-CoA  (cytosol)
   Genes: NC_011144_1_3796835_3798613 or NC_011144_1_592058_590484

37. (S)-Hydroxyoctanoyl-CoA hydro-lyase, EC 4.2.1.17
   (S)-Hydroxyoctanoyl-CoA <=> H2O + (2E)-Octenoyl-CoA  (cytosol)
   Genes: NC_011144_1_3649514_3651364

38. Lauroyl-CoA:(acceptor) 2,3-oxidoreductase, EC 1.3.8.8
   H+ + FAD + Lauroyl-CoA <=> FADH2 + (2E)-Dodecenoyl-CoA  (cytosol)
   Genes: NC_011144_1_3796835_3798613 or NC_011144_1_592058_590484

39. (S)-3-Hydroxydodecanoyl-CoA hydro-lyase, EC 4.2.1.17
   (S)-3-Hydroxydodecanoyl-CoA <=> H2O + (2E)-Dodecenoyl-CoA  (cytosol)
   Genes: NC_011144_1_3649514_3651364

40. (2S,3S)-3-Hydroxy-2-methylbutanoyl-CoA hydro-liase, EC 4.2.1.17
   2-methyl-3-hydroxy-butyryl-CoA <=> H2O + Tiglyl-CoA  (cytosol)
   Genes: NC_011144_1_3649514_3651364

41. 2-methyl-branched-chain-acyl-CoA:NAD+ 2-oxidoreductase, EC 1.3.8.5, 1.3.1.52
   H+ + NADH + Tiglyl-CoA => NAD + 2-Methylbutyryl-CoA  (cytosol)
   Genes: NC_011144_1_2678619_2677486

42. Enoyl-CoA-hydratase-1, EC 4.2.1.17
   H+ + H2O + Tiglyl-CoA <=> 3-Hydroxy-2-methyl-butyryl-CoA  (cytosol)
   Genes: NC_011144_1_3649514_3651364

43. (S)-3-Hydroxyisobutyryl-CoA hydro-lyase, EC 4.2.1.17
   H2O + Methacrylyl-CoA <=> (S)-3-Hydroxyisobutyryl-CoA  (cytosol)
   Genes: NC_011144_1_3649514_3651364

44. (S)-3-Hydroxyhexadecanoyl-CoA hydro-lyase, EC 4.2.1.17
   (S)-3-Hydroxyhexadecanoyl-CoA <=> H2O + (2E)-Hexadecenoyl-CoA  (cytosol)
   Genes: NC_011144_1_3649514_3651364

45. (S)-Hydroxydecanoyl-CoA hydro-lyase, EC 4.2.1.17
   (S)-Hydroxydecanoyl-CoA <=> H2O + (2E)-Decenoyl-CoA  (cytosol)
   Genes: NC_011144_1_3649514_3651364

46. Decanoyl-CoA:(acceptor) 2,3-oxidoreductase, EC 1.3.8.8
   H+ + FAD + Decanoyl-CoA <=> FADH2 + (2E)-Decenoyl-CoA  (cytosol)
   Genes: NC_011144_1_3796835_3798613 or NC_011144_1_592058_590484

47. (S)-Hydroxyhexanoyl-CoA hydro-lyase, EC 4.2.1.17
   (S)-Hydroxyhexanoyl-CoA <=> H2O + (2E)-Hexenoyl-CoA  (cytosol)
   Genes: NC_011144_1_3649514_3651364

48. Hexanoyl-CoA:(acceptor) 2,3-oxidoreductase, EC 1.3.8.8
   H+ + FAD + Hexanoyl-CoA <=> FADH2 + (2E)-Hexenoyl-CoA  (cytosol)
   Genes: NC_011144_1_3796835_3798613 or NC_011144_1_592058_590484

49. 3alpha,7alpha,24-trihydroxy-5beta-cholestanoyl-CoA:NAD+ oxidoreductase, EC 1.1.1.35
   NAD + 3alpha,7alpha,24-Trihydroxy-5beta-cholestanoyl-CoA <=> H+ + NADH + 3alpha,7alpha-Dihydroxy-5beta-24-oxocholestanoyl-CoA  (cytosol)
   Genes: NC_011144_1_3649523_3651433

50. acetyl-CoA C-acyltransferase, putative / 3-ketoacyl-CoA thiolase, putative, EC 2.3.1.9, 2.3.1.16
   CoA + 3alpha,7alpha-Dihydroxy-5beta-24-oxocholestanoyl-CoA => Propionyl-CoA + Chenodeoxyglycocholoyl-CoA  (cytosol)
   Genes: NC_011144_1_3651537_3652730 or NC_011144_1_438649_439815

51. 3alpha,7alpha,12alpha,24-tetrahydroxy-5beta-cholestanoyl-CoA:NAD+ oxidoreductase, EC 1.1.1.35
   NAD + 3alpha,7alpha,12alpha,24-Tetrahydroxy-5beta-cholestanoyl-CoA <=> H+ + NADH + 3alpha,7alpha,12alpha-Trihydroxy-5beta-24-oxocholestanoyl-CoA  (cytosol)
   Genes: NC_011144_1_3649523_3651433

52. 3alpha,7alpha,12alpha,24-tetrahydroxy-5beta-cholestanoyl-CoA:NAD+ oxidoreductase, EC 1.1.1.35
   NAD + (24R,25R)-3alpha,7alpha,12alpha,24-Tetrahydroxy-5beta-cholestan-26- oyl-CoA <=> H+ + NADH + 3alpha,7alpha,12alpha-Trihydroxy-5beta-24-oxocholestanoyl-CoA  (cytosol)
   Genes: NC_011144_1_3649523_3651433

53. (3S)-3-Hydroxyacyl-CoA:NAD+ oxidoreductase, EC 1.1.1.35
   NAD + (Hydroxymethylphenyl)succinyl-CoA <=> H+ + NADH + Benzoylsuccinyl-CoA  (cytosol)
   Genes: NC_011144_1_3649523_3651433

54. cis-2-Methyl-5-isopropylhexa-2,5-dienoyl-CoA hydro-lyase, EC 4.2.1.17
   H2O + cis-2-Methyl-5-isopropylhexa-2,5-dienoyl-CoA <=> 3-Hydroxy-2,6-dimethyl-5-methylene-heptanoyl-CoA  (cytosol)
   Genes: NC_011144_1_3649514_3651364

55. trans-2-Methyl-5-isopropylhexa-2,5-dienoyl-CoA hydro-lyase, EC 4.2.1.17
   H2O + trans-2-Methyl-5-isopropylhexa-2,5-dienoyl-CoA <=> 3-Hydroxy-2,6-dimethyl-5-methylene-heptanoyl-CoA  (cytosol)
   Genes: NC_011144_1_3649514_3651364

56. (S)-3-hydroxyacyl-CoA:NAD+ oxidoreductase, EC 1.1.1.35
   H+ + NADH + 3-Oxoadipyl-CoA => NAD + (3S)-3-Hydroxyadipyl-CoA  (cytosol)
   Genes: NC_011144_1_3649523_3651433

57. (3S)-3-hydroxyacyl-CoA hydro-lyase, EC 4.2.1.17
   H2O + 5-Carboxy-2-pentenoyl-CoA <=> H+ + (3S)-3-Hydroxyadipyl-CoA  (cytosol)
   Genes: NC_011144_1_3649514_3651364

58. (3S)-3-Hydroxyacyl-CoA hydro-lyase, EC 4.2.1.17
   (S)-3-Hydroxyacyl-CoA <=> H2O + trans-2-Enoyl-CoA  (cytosol)
   Genes: NC_011144_1_3649514_3651364

59. (3R)-3-Hydroxyacyl-CoA hydro-lyase, EC 4.2.1.17
   (R)-3-Hydroxyacyl-CoA <=> H2O + cis-2,3-Dehydroacyl-CoA  (cytosol)
   Genes: NC_011144_1_3649514_3651364

60. rxn07679, EC 4.2.1.17
   3-Hydroxy-OPC8-CoA <=> H2O + trans-2-Enoyl-OPC8-CoA  (cytosol)
   Genes: NC_011144_1_3649514_3651364

61. rxn07683, EC 4.2.1.17
   3-Hydroxy-OPC6-CoA <=> H2O + trans-2-Enoyl-OPC6-CoA  (cytosol)
   Genes: NC_011144_1_3649514_3651364

62. rxn07687, EC 4.2.1.17
   3-Hydroxy-OPC4-CoA <=> H2O + trans-2-Enoyl-OPC4-CoA  (cytosol)
   Genes: NC_011144_1_3649514_3651364

63. 3-hydroxy-5-methylhex-4-enoyl-CoA hydro-lyase, EC 4.2.1.17
   H2O + (2E)-5-Methylhexa-2,4-dienoyl-CoA <=> 3-Hydroxy-5-methylhex-4-enoyl-CoA  (cytosol)
   Genes: NC_011144_1_3649514_3651364

64. 3-hydroxy-5-methylhex-4-enoyl-CoA:NAD+ oxidoreductase, EC 1.1.1.35
   NAD + 3-Hydroxy-5-methylhex-4-enoyl-CoA <=> H+ + NADH + 5-Methyl-3-oxo-4-hexenoyl-CoA  (cytosol)
   Genes: NC_011144_1_3649523_3651433

65. 3-hydroxyacyl-CoA dehydratase (3-hydroxyoctadecanoyl-CoA), EC 4.2.1.17
   (S)-3-Hydroxyoctadecanoyl-CoA <=> H2O + (2E)-Octadecenoyl-CoA  (cytosol)
   Genes: NC_011144_1_3649514_3651364

66. 3-hydroxyacyl-CoA dehydrogenase (3-oxooctadecanoyl-CoA), EC 1.1.1.35
   NAD + (S)-3-Hydroxyoctadecanoyl-CoA => H+ + NADH + 3-Oxostearoyl-CoA  (cytosol)
   Genes: NC_011144_1_3649523_3651433

67. 3-ketoacyl-CoA thiolase, EC 2.3.1.9, 2.3.1.16
   CoA + 3-Oxostearoyl-CoA => H+ + Acetyl-CoA + Palmitoyl-CoA  (cytosol)
   Genes: NC_011144_1_3651537_3652730 or NC_011144_1_438649_439815

68. Palmitoyl-CoA:oxygen 2-oxidoreductase, EC 1.3.8.8
   H+ + FAD + Palmitoyl-CoA => FADH2 + (2E)-Hexadecenoyl-CoA  (cytosol)
   Genes: NC_011144_1_3796835_3798613 or NC_011144_1_592058_590484

69. Enoyl-CoA hydratase, EC 4.2.1.17
   H+ + H2O + Methacrylyl-CoA <=> 3-Hydroxyisobutyryl-CoA  (cytosol)
   Genes: NC_011144_1_3649514_3651364

70. 3-Hydroxy-2-methylpropanoate:NAD+ oxidoreductase, EC 1.1.1.35
   NAD + (2R)-3-hydroxy-2-methylpropanoate <=> H+ + NADH + (2S)-2-methyl-3-oxopropanoate  (cytosol)
   Genes: NC_011144_1_3649523_3651433 or NC_011144_1_1883576_1882701

Subsystem: 2-methyl-branched fatty acid beta-oxidation